Phenylalanine metabolism in Acinetobacter baumannii ATCC 17978
Subsystem of Acinetobacter baumannii ATCC 17978 (ModelSEED/ProjectNotebooks), a genome-scale metabolic model of Acinetobacter baumannii ATCC 17978. It holds 6 reactions and 14 genes.
The model file names no subsystems; reactions are grouped by the subsystem or pathway that their identifiers have in BiGG, VMH, KEGG or MetaCyc, so a group may be only a fragment of its pathway.

reaction | equation | compartment | EC | gene rule | PMID
rxn01840: Phenylacetaldehyde:NAD+ oxidoreductase | alpha-Tolualdehyde + H2O + NAD ⇌ PACT + NADH + H+ | cytosol | 1.2.1.39, 1.2.1.5 | peg_1946 | -
rxn01842: Phenylacetate:CoA ligase | PACT + CoA + ATP → PPi + Phenylacetyl-CoA + AMP | cytosol | 6.2.1.30 | peg_1394 and peg_1393 | -
rxn04750: (S)-3-hydroxyacyl-CoA:NAD+ oxidoreductase | (3S)-3-Hydroxyadipyl-CoA + NAD ⇌ NADH + 3-Oxoadipyl-CoA + H+ | cytosol | 1.1.1.157, 1.1.1.35 | peg_2951 or peg_2950 or peg_1309 or peg_314 or peg_315 | -
rxn00598: Succinyl-CoA:acetyl-CoA C-acyltransferase | Succinyl-CoA + Acetyl-CoA ⇌ 3-Oxoadipyl-CoA + CoA | cytosol | 2.3.1.-, 2.3.1.16, 2.3.1.174 | peg_1943 or peg_1942 or peg_1985 or peg_1984 | -
rxn00493: L-Phenylalanine:2-oxoglutarate aminotransferase | 2-Oxoglutarate + L-Phenylalanine ⇌ L-Glutamate + Phenylpyruvate | cytosol | 2.6.1.1, 2.6.1.5, 2.6.1.57 | peg_715 | -
rxn00999: Phenylpyruvate:oxygen oxidoreductase (hydroxylating,decarboxylating) | Phenylpyruvate + O2 → 2-Hydroxyphenylacetate + CO2 | cytosol | 1.13.11.27 | peg_3525 | -